# Biosynthesis of amino acids - Acinetobacter haemolyticus
KEGG pathway ahl01230
Organism: Acinetobacter haemolyticus (Prokaryotes > Bacteria > other Gammaproteobacteria > Acinetobacter)
Projected from a reference pathway through KEGG orthologs, so not all of it need apply to this organism.
Class: Pathway map

Valine/isoleucine biosynthesis, pyruvate => valine / 2-oxobutanoate => isoleucine (module M00019, complete in this genome):
(1) Pyruvate => (S)-2-Acetolactate. (S)-2-Acetolactate + CO2 <=> 2 Pyruvate (R00226, EC 2.2.1.6). Catalysed by acetolactate synthase I/II/III large subunit: AHTJS_05520, AHTJS_13820; acetolactate synthase I/III small subunit: AHTJS_13815.
(2) (S)-2-Acetolactate <=> 3-Hydroxy-3-methyl-2-oxobutanoic acid (R05071, EC 1.1.1.86). Catalysed by ketol-acid reductoisomerase: AHTJS_13810.
(3) 3-Hydroxy-3-methyl-2-oxobutanoic acid => (R)-2,3-Dihydroxy-3-methylbutanoate. (R)-2,3-Dihydroxy-3-methylbutanoate + NADP+ <=> 3-Hydroxy-3-methyl-2-oxobutanoic acid + NADPH + H+ (R04440, EC 1.1.1.86). Catalysed by ketol-acid reductoisomerase: AHTJS_13810.
Alternative to steps 2-3: (S)-2-Acetolactate => (R)-2,3-Dihydroxy-3-methylbutanoate. (R)-2,3-Dihydroxy-3-methylbutanoate + NADP+ <=> (S)-2-Acetolactate + NADPH + H+ (R04439, EC 1.1.1.86). Catalysed by ketol-acid reductoisomerase: AHTJS_13810.
(4) (R)-2,3-Dihydroxy-3-methylbutanoate => 3-Methyl-2-oxobutanoic acid. (R)-2,3-Dihydroxy-3-methylbutanoate <=> 3-Methyl-2-oxobutanoic acid + H2O (R04441, EC 4.2.1.9). Catalysed by dihydroxy-acid dehydratase: AHTJS_00155.
(5) 3-Methyl-2-oxobutanoic acid <=> L-Valine. L-Valine + 2-Oxoglutarate <=> 3-Methyl-2-oxobutanoic acid + L-Glutamate (R01214, EC 2.6.1.42). Catalysed by branched-chain amino acid aminotransferase: AHTJS_02895.
(6) New starting compound: 2-Oxobutanoate => (S)-2-Aceto-2-hydroxybutanoate. Pyruvate + 2-Oxobutanoate <=> (S)-2-Aceto-2-hydroxybutanoate + CO2 (R08648, EC 2.2.1.6). Catalysed by acetolactate synthase I/II/III large subunit: AHTJS_05520, AHTJS_13820; acetolactate synthase I/III small subunit: AHTJS_13815.
(7) (S)-2-Aceto-2-hydroxybutanoate <=> (R)-3-Hydroxy-3-methyl-2-oxopentanoate (R05069, EC 1.1.1.86). Catalysed by ketol-acid reductoisomerase: AHTJS_13810.
(8) (R)-3-Hydroxy-3-methyl-2-oxopentanoate => (R)-2,3-Dihydroxy-3-methylpentanoate. (R)-2,3-Dihydroxy-3-methylpentanoate + NADP+ <=> (R)-3-Hydroxy-3-methyl-2-oxopentanoate + NADPH + H+ (R05068, EC 1.1.1.86). Catalysed by ketol-acid reductoisomerase: AHTJS_13810.
(9) (R)-2,3-Dihydroxy-3-methylpentanoate => (S)-3-Methyl-2-oxopentanoic acid. (R)-2,3-Dihydroxy-3-methylpentanoate <=> (S)-3-Methyl-2-oxopentanoic acid + H2O (R05070, EC 4.2.1.9). Catalysed by dihydroxy-acid dehydratase: AHTJS_00155.
(10) (S)-3-Methyl-2-oxopentanoic acid <=> L-Isoleucine. L-Isoleucine + 2-Oxoglutarate <=> (S)-3-Methyl-2-oxopentanoic acid + L-Glutamate (R02199, EC 2.6.1.42). Catalysed by branched-chain amino acid aminotransferase: AHTJS_02895.

Lysine biosynthesis, succinyl-DAP pathway, aspartate => lysine (module M00016, complete in this genome):
(1) L-Aspartate => 4-Phospho-L-aspartate. ATP + L-Aspartate <=> ADP + 4-Phospho-L-aspartate (R00480, EC 2.7.2.4). Catalysed by aspartate kinase: AHTJS_09915.
(2) 4-Phospho-L-aspartate => L-Aspartate 4-semialdehyde. L-Aspartate 4-semialdehyde + Orthophosphate + NADP+ <=> 4-Phospho-L-aspartate + NADPH + H+ (R02291, EC 1.2.1.11). Catalysed by aspartate-semialdehyde dehydrogenase: AHTJS_14280.
(3) L-Aspartate 4-semialdehyde => (2S,4S)-4-Hydroxy-2,3,4,5-tetrahydrodipicolinate. L-Aspartate 4-semialdehyde + Pyruvate <=> (2S,4S)-4-Hydroxy-2,3,4,5-tetrahydrodipicolinate + H2O (R10147, EC 4.3.3.7). Catalysed by 4-hydroxy-tetrahydrodipicolinate synthase: AHTJS_00315.
(4) (2S,4S)-4-Hydroxy-2,3,4,5-tetrahydrodipicolinate => 2,3,4,5-Tetrahydrodipicolinate. 2,3,4,5-Tetrahydrodipicolinate + NAD+ + H2O <=> (2S,4S)-4-Hydroxy-2,3,4,5-tetrahydrodipicolinate + NADH + H+ (R04198, EC 1.17.1.8). Catalysed by 4-hydroxy-tetrahydrodipicolinate reductase: AHTJS_00210, AHTJS_16300. Alternatively: 2,3,4,5-Tetrahydrodipicolinate + NADP+ + H2O <=> (2S,4S)-4-Hydroxy-2,3,4,5-tetrahydrodipicolinate + NADPH + H+ (R04199, EC 1.17.1.8). Catalysed by 4-hydroxy-tetrahydrodipicolinate reductase: AHTJS_00210, AHTJS_16300.
(5) 2,3,4,5-Tetrahydrodipicolinate => N-Succinyl-2-L-amino-6-oxoheptanedioate. Succinyl-CoA + 2,3,4,5-Tetrahydrodipicolinate + H2O <=> CoA + N-Succinyl-2-L-amino-6-oxoheptanedioate (R04365, EC 2.3.1.117). Catalysed by 2,3,4,5-tetrahydropyridine-2,6-dicarboxylate N-succinyltransferase: AHTJS_04805.
(6) N-Succinyl-2-L-amino-6-oxoheptanedioate => N-Succinyl-LL-2,6-diaminoheptanedioate. N-Succinyl-LL-2,6-diaminoheptanedioate + 2-Oxoglutarate <=> N-Succinyl-2-L-amino-6-oxoheptanedioate + L-Glutamate (R04475, EC 2.6.1.17). Catalysed by acetylornithine/N-succinyldiaminopimelate aminotransferase: AHTJS_08500; N-succinyldiaminopimelate aminotransferase: AHTJS_08935.
(7) N-Succinyl-LL-2,6-diaminoheptanedioate => LL-2,6-Diaminoheptanedioate. N-Succinyl-LL-2,6-diaminoheptanedioate + H2O <=> Succinate + LL-2,6-Diaminoheptanedioate (R02734, EC 3.5.1.18). Catalysed by succinyl-diaminopimelate desuccinylase: AHTJS_03410.
(8) LL-2,6-Diaminoheptanedioate <=> meso-2,6-Diaminoheptanedioate (R02735, EC 5.1.1.7). Catalysed by diaminopimelate epimerase: AHTJS_04420.
(9) meso-2,6-Diaminoheptanedioate => L-Lysine. meso-2,6-Diaminoheptanedioate <=> L-Lysine + CO2 (R00451, EC 4.1.1.20). Catalysed by diaminopimelate decarboxylase: AHTJS_04415.

Shikimate pathway, phosphoenolpyruvate + erythrose-4P => chorismate (module M00022, complete in this genome):
(1) Phosphoenolpyruvate + D-Erythrose 4-phosphate => 2-Dehydro-3-deoxy-D-arabino-heptonate 7-phosphate. Phosphoenolpyruvate + D-Erythrose 4-phosphate + H2O <=> 2-Dehydro-3-deoxy-D-arabino-heptonate 7-phosphate + Orthophosphate (R01826, EC 2.5.1.54). Catalysed by 3-deoxy-7-phosphoheptulonate synthase: AHTJS_07585, AHTJS_08325.
(2) 2-Dehydro-3-deoxy-D-arabino-heptonate 7-phosphate => 3-Dehydroquinate. 2-Dehydro-3-deoxy-D-arabino-heptonate 7-phosphate <=> 3-Dehydroquinate + Orthophosphate (R03083, EC 4.2.3.4). Catalysed by 3-dehydroquinate synthase: AHTJS_01375.
(3) 3-Dehydroquinate => 3-Dehydroshikimate. 3-Dehydroquinate <=> 3-Dehydroshikimate + H2O (R03084, EC 4.2.1.10). Catalysed by 3-dehydroquinate dehydratase I: AHTJS_06215; 3-dehydroquinate dehydratase II: AHTJS_07210.
(4) 3-Dehydroshikimate => Shikimate. Shikimate + NADP+ <=> 3-Dehydroshikimate + NADPH + H+ (R02413, EC 1.1.1.25). Catalysed by shikimate dehydrogenase: AHTJS_01890.
(5) Shikimate => Shikimate 3-phosphate. ATP + Shikimate <=> ADP + Shikimate 3-phosphate (R02412, EC 2.7.1.71). Catalysed by shikimate kinase: AHTJS_01370.
(6) Shikimate 3-phosphate => 5-O-(1-Carboxyvinyl)-3-phosphoshikimate. Phosphoenolpyruvate + Shikimate 3-phosphate <=> Orthophosphate + 5-O-(1-Carboxyvinyl)-3-phosphoshikimate (R03460, EC 2.5.1.19). Catalysed by cyclohexadieny/prephenate dehydrogenase / 3-phosphoshikimate 1-carboxyvinyltransferase: AHTJS_09165.
(7) 5-O-(1-Carboxyvinyl)-3-phosphoshikimate => Chorismate. 5-O-(1-Carboxyvinyl)-3-phosphoshikimate <=> Chorismate + Orthophosphate (R01714, EC 4.2.3.5). Catalysed by chorismate synthase: AHTJS_07730.

Histidine biosynthesis, PRPP => histidine (module M00026, complete in this genome):
(1) 5-Phospho-alpha-D-ribose 1-diphosphate => 1-(5-Phospho-D-ribosyl)-ATP. 1-(5-Phospho-D-ribosyl)-ATP + Diphosphate <=> ATP + 5-Phospho-alpha-D-ribose 1-diphosphate (R01071, EC 2.4.2.17). Catalysed by ATP phosphoribosyltransferase: AHTJS_12920; ATP phosphoribosyltransferase regulatory subunit: AHTJS_09895.
(2) 1-(5-Phospho-D-ribosyl)-ATP => Phosphoribosyl-AMP. 1-(5-Phospho-D-ribosyl)-ATP + H2O <=> Phosphoribosyl-AMP + Diphosphate (R04035, EC 3.6.1.31). Catalysed by phosphoribosyl-AMP cyclohydrolase / phosphoribosyl-ATP pyrophosphohydrolase: AHTJS_14750.
(3) Phosphoribosyl-AMP => 5-(5-Phospho-D-ribosylaminoformimino)-1-(5-phosphoribosyl)-imidazole-4-carboxamide. Phosphoribosyl-AMP + H2O <=> 5-(5-Phospho-D-ribosylaminoformimino)-1-(5-phosphoribosyl)-imidazole-4-carboxamide (R04037, EC 3.5.4.19). Catalysed by phosphoribosyl-AMP cyclohydrolase: AHTJS_06140; phosphoribosyl-AMP cyclohydrolase / phosphoribosyl-ATP pyrophosphohydrolase: AHTJS_14750.
(4) 5-(5-Phospho-D-ribosylaminoformimino)-1-(5-phosphoribosyl)-imidazole-4-carboxamide <=> N-(5'-Phospho-D-1'-ribulosylformimino)-5-amino-1-(5''-phospho-D-ribosyl)-4-imidazolecarboxamide (R04640, EC 5.3.1.16). Catalysed by phosphoribosylformimino-5-aminoimidazole carboxamide ribotide isomerase: AHTJS_01080.
(5) N-(5'-Phospho-D-1'-ribulosylformimino)-5-amino-1-(5''-phospho-D-ribosyl)-4-imidazolecarboxamide => D-erythro-1-(Imidazol-4-yl)glycerol 3-phosphate. N-(5'-Phospho-D-1'-ribulosylformimino)-5-amino-1-(5''-phospho-D-ribosyl)-4-imidazolecarboxamide + L-Glutamine <=> D-erythro-1-(Imidazol-4-yl)glycerol 3-phosphate + 1-(5'-Phosphoribosyl)-5-amino-4-imidazolecarboxamide + L-Glutamate (R04558, EC 4.3.2.10). Catalysed by imidazole glycerol-phosphate synthase subunit HisF: AHTJS_01050; imidazole glycerol-phosphate synthase subunit HisH: AHTJS_01095.
(6) D-erythro-1-(Imidazol-4-yl)glycerol 3-phosphate => 3-(Imidazol-4-yl)-2-oxopropyl phosphate. D-erythro-1-(Imidazol-4-yl)glycerol 3-phosphate <=> 3-(Imidazol-4-yl)-2-oxopropyl phosphate + H2O (R03457, EC 4.2.1.19). Catalysed by imidazoleglycerol-phosphate dehydratase: AHTJS_01100.
(7) 3-(Imidazol-4-yl)-2-oxopropyl phosphate => L-Histidinol phosphate. L-Histidinol phosphate + 2-Oxoglutarate <=> 3-(Imidazol-4-yl)-2-oxopropyl phosphate + L-Glutamate (R03243, EC 2.6.1.9). Catalysed by histidinol-phosphate aminotransferase: AHTJS_12900.
(8) L-Histidinol phosphate => L-Histidinol. Reaction R03013. No gene is listed for this step.
(9) L-Histidinol => L-Histidinal. L-Histidinol + NAD+ <=> L-Histidinal + NADH + H+ (R03012, EC 1.1.1.23). Catalysed by histidinol dehydrogenase: AHTJS_12905.
(10) L-Histidinal => L-Histidine. L-Histidinal + H2O + NAD+ <=> L-Histidine + NADH + H+ (R01163, EC 1.1.1.23). Catalysed by histidinol dehydrogenase: AHTJS_12905.

Tryptophan biosynthesis, chorismate => tryptophan (module M00023, complete in this genome):
(1) Chorismate => Anthranilate. Chorismate + Ammonia <=> Anthranilate + Pyruvate + H2O (R00985, EC 4.1.3.27). Catalysed by anthranilate synthase component I: AHTJS_15125; anthranilate synthase component II: AHTJS_10545. Alternatively: Chorismate + L-Glutamine <=> Anthranilate + Pyruvate + L-Glutamate (R00986, EC 4.1.3.27). Catalysed by anthranilate synthase component I: AHTJS_15125; anthranilate synthase component II: AHTJS_10545.
(2) Anthranilate => N-(5-Phospho-D-ribosyl)anthranilate. N-(5-Phospho-D-ribosyl)anthranilate + Diphosphate <=> Anthranilate + 5-Phospho-alpha-D-ribose 1-diphosphate (R01073, EC 2.4.2.18). Catalysed by anthranilate phosphoribosyltransferase: AHTJS_10560.
(3) N-(5-Phospho-D-ribosyl)anthranilate <=> 1-(2-Carboxyphenylamino)-1-deoxy-D-ribulose 5-phosphate (R03509, EC 5.3.1.24). Catalysed by phosphoribosylanthranilate isomerase: AHTJS_03075.
(4) 1-(2-Carboxyphenylamino)-1-deoxy-D-ribulose 5-phosphate => Indoleglycerol phosphate. 1-(2-Carboxyphenylamino)-1-deoxy-D-ribulose 5-phosphate <=> Indoleglycerol phosphate + CO2 + H2O (R03508, EC 4.1.1.48). Catalysed by indole-3-glycerol phosphate synthase: AHTJS_10565.
(5) Indoleglycerol phosphate => L-Tryptophan. L-Serine + Indoleglycerol phosphate <=> L-Tryptophan + D-Glyceraldehyde 3-phosphate + H2O (R02722, EC 4.2.1.20). Catalysed by tryptophan synthase alpha chain: AHTJS_03110; tryptophan synthase beta chain: AHTJS_03080.

Threonine biosynthesis, aspartate => homoserine => threonine (module M00018, complete in this genome):
(1) L-Aspartate => 4-Phospho-L-aspartate. Reaction R00480 (AHTJS_09915), as in step 1 of module M00016.
(2) 4-Phospho-L-aspartate => L-Aspartate 4-semialdehyde. Reaction R02291 (AHTJS_14280), as in step 2 of module M00016.
(3) L-Aspartate 4-semialdehyde => L-Homoserine. L-Homoserine + NAD+ <=> L-Aspartate 4-semialdehyde + NADH + H+ (R01773, EC 1.1.1.3). Catalysed by homoserine dehydrogenase: AHTJS_15285. Alternatively: L-Homoserine + NADP+ <=> L-Aspartate 4-semialdehyde + NADPH + H+ (R01775, EC 1.1.1.3). Catalysed by homoserine dehydrogenase: AHTJS_15285.
(4) L-Homoserine => O-Phospho-L-homoserine. ATP + L-Homoserine <=> ADP + O-Phospho-L-homoserine (R01771, EC 2.7.1.39). Catalysed by phosphoserine / homoserine phosphotransferase: AHTJS_03620; homoserine kinase type II: AHTJS_01055.
(5) O-Phospho-L-homoserine => L-Threonine. O-Phospho-L-homoserine + H2O <=> L-Threonine + Orthophosphate (R01466, EC 4.2.3.1). Catalysed by threonine synthase: AHTJS_15290.

Pentose phosphate pathway, non-oxidative phase, fructose-6P => ribose-5P (module M00007, complete in this genome):
(1) D-Fructose 6-phosphate + D-Glyceraldehyde 3-phosphate <=> D-Erythrose 4-phosphate + D-Xylulose 5-phosphate (R01067, EC 2.2.1.1). Catalysed by transketolase: AHTJS_06995.
(2) D-Erythrose 4-phosphate + D-Fructose 6-phosphate <=> Sedoheptulose 7-phosphate + D-Glyceraldehyde 3-phosphate. Sedoheptulose 7-phosphate + D-Glyceraldehyde 3-phosphate <=> D-Erythrose 4-phosphate + D-Fructose 6-phosphate (R08575, EC 2.2.1.2). Catalysed by transaldolase: AHTJS_06625.
(3) Sedoheptulose 7-phosphate + D-Glyceraldehyde 3-phosphate <=> D-Ribose 5-phosphate + D-Xylulose 5-phosphate (R01641, EC 2.2.1.1). Catalysed by transketolase: AHTJS_06995.
(4) D-Xylulose 5-phosphate <=> D-Ribulose 5-phosphate. D-Ribulose 5-phosphate <=> D-Xylulose 5-phosphate (R01529, EC 5.1.3.1). Catalysed by ribulose-phosphate 3-epimerase: AHTJS_12815.
(5) D-Ribulose 5-phosphate <=> D-Ribose 5-phosphate. D-Ribose 5-phosphate <=> D-Ribulose 5-phosphate (R01056, EC 5.3.1.6). Catalysed by ribose 5-phosphate isomerase A: AHTJS_08380.

Serine biosynthesis, glycerate-3P => serine (module M00020, complete in this genome):
(1) 3-Phospho-D-glycerate <=> 3-Phosphonooxypyruvate. 3-Phospho-D-glycerate + NAD+ <=> 3-Phosphonooxypyruvate + NADH + H+ (R01513, EC 1.1.1.95). Catalysed by D-3-phosphoglycerate dehydrogenase / 2-oxoglutarate reductase: AHTJS_01710.
(2) 3-Phosphonooxypyruvate <=> O-Phospho-L-serine. O-Phospho-L-serine + 2-Oxoglutarate <=> 3-Phosphonooxypyruvate + L-Glutamate (R04173, EC 2.6.1.52). Catalysed by phosphoserine aminotransferase: AHTJS_04515.
(3) O-Phospho-L-serine => L-Serine. O-Phospho-L-serine + H2O <=> L-Serine + Orthophosphate (R00582, EC 3.1.3.3). Catalysed by phosphoserine phosphatase: AHTJS_00425; phosphoserine / homoserine phosphotransferase: AHTJS_03620.

Phenylalanine biosynthesis, chorismate => phenylpyruvate => phenylalanine (module M00024, complete in this genome):
(1) Chorismate <=> Prephenate (R01715, EC 5.4.99.5). Catalysed by chorismate mutase / prephenate dehydratase: AHTJS_09170.
(2) Prephenate => Phenylpyruvate. Prephenate <=> Phenylpyruvate + H2O + CO2 (R01373, EC 4.2.1.51). Catalysed by chorismate mutase / prephenate dehydratase: AHTJS_09170.
(3) Phenylpyruvate => L-Phenylalanine. L-Phenylalanine + 2-Oxoglutarate <=> Phenylpyruvate + L-Glutamate (R00694, EC 2.6.1.1, 2.6.1.57, 2.6.1.9). Catalysed by aspartate aminotransferase: AHTJS_04945; histidinol-phosphate aminotransferase: AHTJS_12900; aromatic-amino-acid transaminase: AHTJS_12645, AHTJS_16340.

Tyrosine biosynthesis, chorismate => arogenate => tyrosine (module M00040, complete in this genome):
(1) Chorismate => Prephenate. Reaction R01715 (AHTJS_09170), as in step 1 of module M00024.
(2) Prephenate => L-Arogenate. Oxaloacetate + L-Arogenate <=> L-Aspartate + Prephenate (R01731, EC 2.6.1.57). Catalysed by aromatic-amino-acid transaminase: AHTJS_12645, AHTJS_16340.
(3) L-Arogenate => L-Tyrosine. L-Arogenate + NAD+ <=> L-Tyrosine + CO2 + NADH + H+ (R00732, EC 1.3.1.43). Catalysed by cyclohexadieny/prephenate dehydrogenase / 3-phosphoshikimate 1-carboxyvinyltransferase: AHTJS_09165.

Citrate cycle, first carbon oxidation, oxaloacetate => 2-oxoglutarate (module M00010, complete in this genome):
(1) Oxaloacetate + Acetyl-CoA => Citrate. Citrate + CoA <=> Acetyl-CoA + H2O + Oxaloacetate (R00351, EC 2.3.3.1, 2.3.3.5). Catalysed by citrate synthase: AHTJS_04000; 2-methylcitrate synthase: AHTJS_16325.
(2) Citrate => Isocitrate. Citrate <=> cis-Aconitate + H2O (R01325, EC 4.2.1.3). Catalysed by aconitate hydratase 2 / 2-methylisocitrate dehydratase: AHTJS_09405. Then: Isocitrate <=> cis-Aconitate + H2O (R01900, EC 4.2.1.3). Catalysed by aconitate hydratase 2 / 2-methylisocitrate dehydratase: AHTJS_09405. Alternatively: Citrate <=> Isocitrate (R01324, EC 4.2.1.3). Catalysed by aconitate hydratase 2 / 2-methylisocitrate dehydratase: AHTJS_09405.
(3) Isocitrate => 2-Oxoglutarate. Isocitrate + NADP+ <=> Oxalosuccinate + NADPH + H+ (R01899, EC 1.1.1.42). Catalysed by isocitrate dehydrogenase: AHTJS_11130, AHTJS_11140. Then: Oxalosuccinate <=> 2-Oxoglutarate + CO2 (R00268, EC 1.1.1.42). Catalysed by isocitrate dehydrogenase: AHTJS_11130, AHTJS_11140. Alternatively: Isocitrate + NADP+ <=> 2-Oxoglutarate + CO2 + NADPH + H+ (R00267, EC 1.1.1.42). Catalysed by isocitrate dehydrogenase: AHTJS_11130, AHTJS_11140.

Proline biosynthesis, glutamate => proline (module M00015, complete in this genome):
(1) L-Glutamate => L-Glutamyl 5-phosphate. ATP + L-Glutamate <=> ADP + L-Glutamyl 5-phosphate (R00239, EC 2.7.2.11). Catalysed by glutamate 5-kinase: AHTJS_05025.
(2) L-Glutamyl 5-phosphate => L-Glutamate 5-semialdehyde. L-Glutamate 5-semialdehyde + Orthophosphate + NADP+ <=> L-Glutamyl 5-phosphate + NADPH + H+ (R03313, EC 1.2.1.41). Catalysed by glutamate-5-semialdehyde dehydrogenase: AHTJS_02530.
(3) L-Glutamate 5-semialdehyde => (S)-1-Pyrroline-5-carboxylate. L-Glutamate 5-semialdehyde <=> (S)-1-Pyrroline-5-carboxylate + H2O (R03314). Non-enzymatic.
(4) (S)-1-Pyrroline-5-carboxylate => L-Proline. L-Proline + NADP+ <=> (S)-1-Pyrroline-5-carboxylate + NADPH + H+ (R01251, EC 1.5.1.2). Catalysed by pyrroline-5-carboxylate reductase: AHTJS_13035.

Arginine biosynthesis, ornithine => arginine (module M00844, complete in this genome):
(1) Carbamoyl phosphate + L-Ornithine => L-Citrulline. Carbamoyl phosphate + L-Ornithine <=> Orthophosphate + L-Citrulline (R01398, EC 2.1.3.3). Catalysed by ornithine carbamoyltransferase: AHTJS_07375.
(2) L-Citrulline + L-Aspartate => N-(L-Arginino)succinate. ATP + L-Citrulline + L-Aspartate <=> AMP + Diphosphate + N-(L-Arginino)succinate (R01954, EC 6.3.4.5). Catalysed by argininosuccinate synthase: AHTJS_06065.
(3) N-(L-Arginino)succinate => L-Arginine + Fumarate. N-(L-Arginino)succinate <=> Fumarate + L-Arginine (R01086, EC 4.3.2.1). Catalysed by argininosuccinate lyase: AHTJS_15195.

Cysteine biosynthesis, serine => cysteine (module M00021, complete in this genome):
(1) L-Serine => O-Acetyl-L-serine. L-Serine + Acetyl-CoA <=> O-Acetyl-L-serine + CoA (R00586, EC 2.3.1.30). Catalysed by serine O-acetyltransferase: AHTJS_08990.
(2) O-Acetyl-L-serine + Hydrogen sulfide => L-Cysteine. O-Acetyl-L-serine + Hydrogen sulfide <=> L-Cysteine + Acetate (R00897, EC 2.5.1.47). Catalysed by cysteine synthase: AHTJS_15830.

Methionine biosynthesis, aspartate => homoserine => methionine (module M00017, partly present):
(1) L-Aspartate => 4-Phospho-L-aspartate. Reaction R00480 (AHTJS_09915), as in step 1 of module M00016.
(2) 4-Phospho-L-aspartate => L-Aspartate 4-semialdehyde. Reaction R02291 (AHTJS_14280), as in step 2 of module M00016.
(3) L-Aspartate 4-semialdehyde => L-Homoserine. Reaction R01773 (AHTJS_15285), as in step 3 of module M00018. Alternatively: Reaction R01775 (AHTJS_15285), as in step 3 of module M00018.
(4) L-Homoserine => O-Succinyl-L-homoserine. Reaction R01777. No gene is listed for this step.
(5) O-Succinyl-L-homoserine => L-Cystathionine. Reaction R03260. No gene is listed for this step.
(6) From the product of step 3: L-Homoserine => O-Phospho-L-homoserine. Reaction R01771 (AHTJS_03620, AHTJS_01055), as in step 4 of module M00018.
(7) O-Phospho-L-homoserine => L-Cystathionine. Reaction R13363. No gene is listed for this step.
(8) L-Cystathionine => L-Homocysteine. L-Cystathionine + H2O <=> L-Homocysteine + Ammonia + Pyruvate (R01286, EC 4.4.1.13). Catalysed by cysteine-S-conjugate beta-lyase: AHTJS_02045.
(9) L-Homocysteine => L-Methionine. 5-Methyltetrahydrofolate + L-Homocysteine <=> Tetrahydrofolate + L-Methionine (R00946, EC 2.1.1.13). Catalysed by 5-methyltetrahydrofolate--homocysteine methyltransferase: AHTJS_04370. Alternatively: 5-Methyltetrahydropteroyltri-L-glutamate + L-Homocysteine <=> Tetrahydropteroyltri-L-glutamate + L-Methionine (R04405, EC 2.1.1.14). Catalysed by 5-methyltetrahydropteroyltriglutamate--homocysteine methyltransferase: AHTJS_16130.

Glycolysis, core module involving three-carbon compounds (module M00002, partly present):
(1) Glycerone phosphate <=> D-Glyceraldehyde 3-phosphate. D-Glyceraldehyde 3-phosphate <=> Glycerone phosphate (R01015, EC 5.3.1.1). Catalysed by triosephosphate isomerase (TIM): AHTJS_14845.
(2) D-Glyceraldehyde 3-phosphate <=> 3-Phospho-D-glyceroyl phosphate. D-Glyceraldehyde 3-phosphate + Orthophosphate + NAD+ <=> 3-Phospho-D-glyceroyl phosphate + NADH + H+ (R01061, EC 1.2.1.12). Catalysed by glyceraldehyde 3-phosphate dehydrogenase (phosphorylating): AHTJS_09905.
(3) 3-Phospho-D-glyceroyl phosphate <=> 3-Phospho-D-glycerate. ATP + 3-Phospho-D-glycerate <=> ADP + 3-Phospho-D-glyceroyl phosphate (R01512, EC 2.7.2.3). Catalysed by phosphoglycerate kinase: AHTJS_06880.
(4) 3-Phospho-D-glycerate <=> 2-Phospho-D-glycerate. 2-Phospho-D-glycerate <=> 3-Phospho-D-glycerate (R01518, EC 5.4.2.12). Catalysed by 2,3-bisphosphoglycerate-independent phosphoglycerate mutase: AHTJS_15330.
(5) 2-Phospho-D-glycerate <=> Phosphoenolpyruvate. 2-Phospho-D-glycerate <=> Phosphoenolpyruvate + H2O (R00658, EC 4.2.1.11). Catalysed by enolase 1/2/3: AHTJS_08275.
(6) Phosphoenolpyruvate => Pyruvate. Reaction R00200. No gene is listed for this step.

Ornithine biosynthesis, glutamate => ornithine (module M00028, partly present):
(1) L-Glutamate => N-Acetyl-L-glutamate. Acetyl-CoA + L-Glutamate <=> CoA + N-Acetyl-L-glutamate (R00259, EC 2.3.1.1). Catalysed by glutamate N-acetyltransferase / amino-acid N-acetyltransferase: AHTJS_12775; amino-acid N-acetyltransferase: AHTJS_16550.
(2) N-Acetyl-L-glutamate => N-Acetyl-L-glutamate 5-phosphate. ATP + N-Acetyl-L-glutamate <=> ADP + N-Acetyl-L-glutamate 5-phosphate (R02649, EC 2.7.2.8). Catalysed by acetylglutamate kinase: AHTJS_11885.
(3) N-Acetyl-L-glutamate 5-phosphate => N-Acetyl-L-glutamate 5-semialdehyde. Reaction R03443. No gene is listed for this step.
(4) N-Acetyl-L-glutamate 5-semialdehyde => N-Acetylornithine. N-Acetylornithine + 2-Oxoglutarate <=> N-Acetyl-L-glutamate 5-semialdehyde + L-Glutamate (R02283, EC 2.6.1.11). Catalysed by acetylornithine/N-succinyldiaminopimelate aminotransferase: AHTJS_08500.
(5) N-Acetylornithine => L-Ornithine. N-Acetylornithine + L-Glutamate <=> L-Ornithine + N-Acetyl-L-glutamate (R02282, EC 2.3.1.35). Catalysed by glutamate N-acetyltransferase / amino-acid N-acetyltransferase: AHTJS_12775.

Tyrosine biosynthesis, chorismate => HPP => tyrosine (module M00025, partly present):
(1) Chorismate => Prephenate. Reaction R01715 (AHTJS_09170), as in step 1 of module M00024.
(2) Prephenate => 3-(4-Hydroxyphenyl)pyruvate. Prephenate + NAD+ <=> 3-(4-Hydroxyphenyl)pyruvate + CO2 + NADH + H+ (R01728, EC 1.3.1.12). Catalysed by cyclohexadieny/prephenate dehydrogenase / 3-phosphoshikimate 1-carboxyvinyltransferase: AHTJS_09165.
(3) 3-(4-Hydroxyphenyl)pyruvate => L-Tyrosine. L-Tyrosine + 2-Oxoglutarate <=> 3-(4-Hydroxyphenyl)pyruvate + L-Glutamate (R00734, EC 2.6.1.1, 2.6.1.57, 2.6.1.9). Catalysed by aspartate aminotransferase: AHTJS_04945; histidinol-phosphate aminotransferase: AHTJS_12900; aromatic-amino-acid transaminase: AHTJS_12645, AHTJS_16340.

Isoleucine biosynthesis, pyruvate => 2-oxobutanoate (module M00535, partly present):
(1) Pyruvate => (R)-2-Methylmalate. Reaction R07399. No gene is listed for this step.
(2) (R)-2-Methylmalate => 2-Methylmaleate. (R)-2-Methylmalate <=> 2-Methylmaleate + H2O (R03896, EC 4.2.1.35). Catalysed by 3-isopropylmalate/(R)-2-methylmalate dehydratase large subunit: AHTJS_14335; 3-isopropylmalate/(R)-2-methylmalate dehydratase small subunit: AHTJS_14330.
(3) 2-Methylmaleate => D-erythro-3-Methylmalate. 2-Methylmaleate + H2O <=> D-erythro-3-Methylmalate (R03898, EC 4.2.1.35). Catalysed by 3-isopropylmalate/(R)-2-methylmalate dehydratase large subunit: AHTJS_14335; 3-isopropylmalate/(R)-2-methylmalate dehydratase small subunit: AHTJS_14330.
(4) D-erythro-3-Methylmalate => 2-Oxobutanoate. 2-Oxobutanoate + CO2 + NADH + H+ <=> D-erythro-3-Methylmalate + NAD+ (R00994, EC 1.1.1.85). Catalysed by 3-isopropylmalate dehydrogenase: AHTJS_14320.

Further reactions:
L-Threonine => 2-Oxobutanoate. L-Threonine <=> 2-Oxobutanoate + Ammonia (R00996, EC 4.3.1.19). Catalysed by threonine dehydratase: AHTJS_08385.
L-Methionine => S-Adenosyl-L-methionine. Orthophosphate + Diphosphate + S-Adenosyl-L-methionine <=> ATP + L-Methionine + H2O (R00177, EC 2.5.1.6). Catalysed by S-adenosylmethionine synthetase: AHTJS_06990.
S-Adenosyl-L-homocysteine => S-Ribosyl-L-homocysteine. S-Adenosyl-L-homocysteine + H2O <=> S-Ribosyl-L-homocysteine + Adenine (R00194, EC 3.2.2.9). Catalysed by adenosylhomocysteine nucleosidase: AHTJS_12410, AHTJS_16615.
D-Fructose 1,6-bisphosphate <=> D-Glyceraldehyde 3-phosphate. D-Fructose 1,6-bisphosphate <=> Glycerone phosphate + D-Glyceraldehyde 3-phosphate (R01068, EC 4.1.2.13). Catalysed by fructose-bisphosphate aldolase, class II: AHTJS_08770.
L-Arogenate => L-Phenylalanine. L-Arogenate <=> L-Phenylalanine + H2O + CO2 (R00691, EC 4.2.1.51). Catalysed by chorismate mutase / prephenate dehydratase: AHTJS_09170.
D-Ribose 5-phosphate => 5-Phospho-alpha-D-ribose 1-diphosphate. ATP + D-Ribose 5-phosphate <=> AMP + 5-Phospho-alpha-D-ribose 1-diphosphate (R01049, EC 2.7.6.1). Catalysed by ribose-phosphate pyrophosphokinase: AHTJS_12140.
L-Aspartate 4-semialdehyde => L-2,4-Diaminobutanoate. L-Glutamate + L-Aspartate 4-semialdehyde <=> 2-Oxoglutarate + L-2,4-Diaminobutanoate (R06977, EC 2.6.1.76). Catalysed by diaminobutyrate-2-oxoglutarate transaminase: AHTJS_11005, AHTJS_13335.
3-Methyl-2-oxobutanoic acid => alpha-Isopropylmalate. alpha-Isopropylmalate + CoA <=> Acetyl-CoA + 3-Methyl-2-oxobutanoic acid + H2O (R01213, EC 2.3.3.13). Catalysed by 2-isopropylmalate synthase: AHTJS_02450.
alpha-Isopropylmalate => (2R,3S)-3-Isopropylmalate. (2R,3S)-3-Isopropylmalate <=> alpha-Isopropylmalate (R10170, EC 4.2.1.33). Catalysed by 3-isopropylmalate/(R)-2-methylmalate dehydratase large subunit: AHTJS_14335; 3-isopropylmalate/(R)-2-methylmalate dehydratase small subunit: AHTJS_14330.
(2R,3S)-3-Isopropylmalate => 4-Methyl-2-oxopentanoate. (2R,3S)-3-Isopropylmalate + NAD+ <=> 4-Methyl-2-oxopentanoate + CO2 + NADH + H+ (R10052, EC 1.1.1.85). Catalysed by 3-isopropylmalate dehydrogenase: AHTJS_14320.
L-Aspartate <=> Oxaloacetate. L-Aspartate + 2-Oxoglutarate <=> Oxaloacetate + L-Glutamate (R00355, EC 2.6.1.1). Catalysed by aspartate aminotransferase: AHTJS_04945.
L-Glutamate => L-Glutamine. ATP + L-Glutamate + Ammonia <=> ADP + Orthophosphate + L-Glutamine (R00253, EC 6.3.1.2). Catalysed by glutamine synthetase: AHTJS_10200.
L-Glutamine => L-Glutamate. 2 L-Glutamate + NADP+ <=> L-Glutamine + 2-Oxoglutarate + NADPH + H+ (R00114, EC 1.4.1.13). Catalysed by glutamate synthase (NADPH) large chain: AHTJS_01385; glutamate synthase (NADPH) small chain: AHTJS_01390.
Glycine <=> L-Serine. 5,10-Methylenetetrahydrofolate + Glycine + H2O <=> Tetrahydrofolate + L-Serine (R00945, EC 2.1.2.1). Catalysed by glycine hydroxymethyltransferase: glyA (AHTJS_09510).
L-Serine => Pyruvate. L-Serine <=> Pyruvate + Ammonia (R00220, EC 4.3.1.17, 4.3.1.19). Catalysed by L-serine dehydratase: AHTJS_06590; threonine dehydratase: AHTJS_08385.
2-Oxoglutarate <=> L-Glutamate. L-Alanine + 2-Oxoglutarate <=> Pyruvate + L-Glutamate (R00258, EC 2.6.1.2). Catalysed by alanine-synthesizing transaminase: AHTJS_08970.
(S)-1-Pyrroline-5-carboxylate => L-Proline. L-Proline + NAD+ <=> (S)-1-Pyrroline-5-carboxylate + NADH + H+ (R01248, EC 1.5.1.2). Catalysed by pyrroline-5-carboxylate reductase: AHTJS_13035.
O-Phospho-L-serine => L-Cysteine. O-Phospho-L-serine + Hydrogen sulfide <=> L-Cysteine + Orthophosphate (R07274, EC 2.5.1.47). Catalysed by cysteine synthase: AHTJS_15830.
O-Acetyl-L-serine => S-Sulfo-L-cysteine. O-Acetyl-L-serine + Thiosulfate <=> S-Sulfo-L-cysteine + Acetate (R03132, EC 2.5.1.144). Catalysed by S-sulfo-L-cysteine synthase (O-acetyl-L-serine-dependent): AHTJS_13250.
L-Histidinol => L-Histidine. L-Histidinol + 2 NAD+ + H2O <=> L-Histidine + 2 NADH + 2 H+ (R01158, EC 1.1.1.23). Catalysed by histidinol dehydrogenase: AHTJS_12905.
L-Leucine <=> 4-Methyl-2-oxopentanoate. L-Leucine + 2-Oxoglutarate <=> 4-Methyl-2-oxopentanoate + L-Glutamate (R01090, EC 2.6.1.42). Catalysed by branched-chain amino acid aminotransferase: AHTJS_02895.

Modules complete in this genome:
Valine/isoleucine biosynthesis, pyruvate => valine / 2-oxobutanoate => isoleucine (M00019)
Serine biosynthesis, glycerate-3P => serine (M00020)
Cysteine biosynthesis, serine => cysteine (M00021)
Shikimate pathway, phosphoenolpyruvate + erythrose-4P => chorismate (M00022)
Tryptophan biosynthesis, chorismate => tryptophan (M00023)
Phenylalanine biosynthesis, chorismate => phenylpyruvate => phenylalanine (M00024)
Histidine biosynthesis, PRPP => histidine (M00026)
Ectoine biosynthesis, aspartate => ectoine (M00033)
Tyrosine biosynthesis, chorismate => arogenate => tyrosine (M00040)
Citrate cycle, first carbon oxidation, oxaloacetate => 2-oxoglutarate (M00010)
PRPP biosynthesis, ribose-5P => PRPP (M00005)
Pentose phosphate pathway, non-oxidative phase, fructose-6P => ribose-5P (M00007)
Proline biosynthesis, glutamate => proline (M00015)
Lysine biosynthesis, succinyl-DAP pathway, aspartate => lysine (M00016)
Threonine biosynthesis, aspartate => homoserine => threonine (M00018)
Isoleucine biosynthesis, threonine => 2-oxobutanoate => isoleucine (M00570)
Leucine biosynthesis, 2-oxoisovalerate => 2-oxoisocaproate (M00432)
Arginine biosynthesis, ornithine => arginine (M00844)
